Arginine and proline metabolism in Renibacterium salmoninarum (strain ATCC 33209 / DSM 20767 / JCM 11484 / NBRC 15589 / NCIMB 2235)
Subsystem of Path2Models BMID000000142039, a genome-scale metabolic model of Renibacterium salmoninarum (strain ATCC 33209 / DSM 20767 / JCM 11484 / NBRC 15589 / NCIMB 2235). It holds 50 reactions and 73 genes.
The model assigns no subsystems; reactions are grouped by the KEGG pathway of their KEGG reaction, so a group may be only a fragment of its pathway. Arrows are two-way because the pipeline did not curate directions.

1. 2-(Nomega-L-arginino)succinate arginine-lyase (fumarate-forming), EC 4.3.2.1
   L-argininium(1+) + fumarate(2-) ⇌ (N(omega)-L-arginino)succinate(1-)  (intracellular)
   Genes: RSal33209_0784 or RSal33209_1825 or MetaCyc_GHX1_784_MONOMER or MetaCyc_GHX1_1825_MONOMER

2. L-Citrulline:L-aspartate ligase (AMP-forming), EC 6.3.4.5
   H(+) + diphosphate(3-) + AMP + (N(omega)-L-arginino)succinate(1-) ⇌ L-citrulline zwitterion + ATP + L-aspartate(1-)  (intracellular)
   Genes: RSal33209_0783 or MetaCyc_GHX1_783_MONOMER

3. Carbamoyl-phosphate:L-ornithine carbamoyltransferase, EC 2.1.3.3
   H(+) + L-citrulline zwitterion + phosphate ⇌ L-ornithinium(1+) + carbamoyl phosphate(2-)  (intracellular)
   Genes: RSal33209_0781 or MetaCyc_GHX1_781_MONOMER

4. L-Arginine amidinohydrolase, EC 3.5.3.1
   H2O + L-argininium(1+) ⇌ L-ornithinium(1+) + urea  (intracellular)
   Genes: RSal33209_3378 or MetaCyc_GHX1_3378_MONOMER

5. N2-Acetyl-L-ornithine:L-glutamate N-acetyltransferase, EC 2.3.1.35
   L-ornithinium(1+) + N-acetyl-L-glutamate(2-) ⇌ N(2)-acetyl-L-ornithine zwitterion + L-glutamate  (intracellular)
   Genes: RSal33209_0778 or MetaCyc_GHX1_778_MONOMER

6. N2-Acetyl-L-ornithine:2-oxoglutarate aminotransferase, EC 2.6.1.11
   2-oxoglutarate + N(2)-acetyl-L-ornithine zwitterion ⇌ 2-acetamido-5-oxopentanoate + L-glutamate  (intracellular)
   Genes: RSal33209_0780 or MetaCyc_GHX1_780_MONOMER

7. N-acetyl-L-glutamate-5-semialdehyde:NADP+ 5-oxidoreductase (phosphrylating), EC 1.2.1.38
   H(+) + N-acetyl-L-gamma-glutamyl phosphate(3-) + NADPH ⇌ 2-acetamido-5-oxopentanoate + NADP(+) + phosphate  (intracellular)
   Genes: RSal33209_0777 or MetaCyc_GHX1_777_MONOMER

8. (S)-1-pyrroline-5-carboxylate:NADP+ oxidoreductase, EC 1.5.1.12
   2 H2O + (S)-1-pyrroline-5-carboxylate + NADP(+) ⇌ H(+) + NADPH + L-glutamate  (intracellular)
   Genes: RSal33209_1941

9. L-glutamate:NAD+ oxidoreductase (deaminating), EC 1.4.1.2, 1.4.1.3, 1.4.1.4
   H2O + NAD(+) + L-glutamate ⇌ H(+) + NADH(2-) + NH4(+) + 2-oxoglutarate  (intracellular)
   Genes: RSal33209_1623 or RSal33209_0658 or RSal33209_2328 or RSal33209_2329 or MetaCyc_GHX1_1623_MONOMER

10. L-erythro-4-hydroxyglutamate:2-oxoglutarate aminotransferase, EC 2.6.1.1, 2.6.1.23
   2-oxoglutarate + 4-hydroxy-L-glutamate(1-) ⇌ L-glutamate + D-4-hydroxy-2-oxoglutarate  (intracellular)
   Genes: RSal33209_0658

11. D-4-Hydroxy-2-oxoglutarate glyoxylate-lyase, EC 4.1.1.3, 4.1.2.14, 4.1.3.16
   pyruvate + glyoxylate ⇌ D-4-hydroxy-2-oxoglutarate  (intracellular)
   Genes: RSal33209_0834

12. D-Aspartate:2-oxoglutarate aminotransferase, EC 2.6.1.21
   4-hydroxy-L-glutamate(1-) + oxaloacetate ⇌ D-4-hydroxy-2-oxoglutarate + D-aspartate(1-)  (intracellular)
   Genes: RSal33209_0658

13. L-Glutamate:ammonia ligase (ADP-forming), EC 6.3.1.2
   H(+) + L-glutamine zwitterion + ADP + phosphate ⇌ NH4(+) + ATP + L-glutamate  (intracellular)
   Genes: RSal33209_0601 or RSal33209_2447 or RSal33209_2463 or MetaCyc_GHX1_601_MONOMER or MetaCyc_GHX1_2447_MONOMER or MetaCyc_GHX1_2463_MONOMER

14. (S)-1-pyrroline-5-carboxylate:NAD+ oxidoreductase, EC 1.5.1.-, 1.5.1.12
   2 H2O + (S)-1-pyrroline-5-carboxylate + NAD(+) ⇌ H(+) + NADH(2-) + L-glutamate  (intracellular)
   Genes: RSal33209_1941 or MetaCyc_GHX1_1941_MONOMER

15. acetyl-CoA:L-glutamate N-acetyltransferase, EC 2.1.4.1, 2.3.1.1
   H(+) + CoA + N-acetyl-L-glutamate(2-) ⇌ acetyl-CoA(4-) + L-glutamate  (intracellular)
   Genes: RSal33209_0778 or RSal33209_3189 or MetaCyc_GHX1_778_MONOMER or MetaCyc_GHX1_3189_MONOMER

16. L-Glutamate 5-semialdehyde:NAD+ oxidoreductase, EC 1.5.1.12
   H2O + L-glutamic 5-semialdehyde zwitterion + NAD(+) ⇌ 2 H(+) + NADH(2-) + L-glutamate  (intracellular)
   Genes: RSal33209_1941

17. ATP:L-glutamate 5-phosphotransferase, EC 2.7.2.11
   ATP + L-glutamate ⇌ L-gamma-glutamyl phosphate(2-) + ADP  (intracellular)
   Genes: RSal33209_3246 or MetaCyc_GHX1_3246_MONOMER

18. L-glutamate-5-semialdehyde:NADP+ 5-oxidoreductase (phosphorylating), EC 1.2.1.41
   H(+) + L-gamma-glutamyl phosphate(2-) + NADPH ⇌ L-glutamic 5-semialdehyde zwitterion + NADP(+) + phosphate  (intracellular)
   Genes: RSal33209_3245 or MetaCyc_GHX1_3245_MONOMER

19. R03314
   H(+) + H2O + (S)-1-pyrroline-5-carboxylate ⇌ L-glutamic 5-semialdehyde zwitterion  (intracellular)

20. L-Ornithine:2-oxo-acid aminotransferase, EC 2.6.1.13
   L-ornithinium(1+) + 2-oxoglutarate ⇌ L-glutamic 5-semialdehyde zwitterion + L-glutamate  (intracellular)

21. L-Glutamine amidohydrolase, EC 1.4.1.13, 1.4.7.1, 3.5.1.2, 3.5.1.38, 4.3.3.6, 6.3.5.4, 6.3.5.5
   H2O + L-glutamine zwitterion ⇌ NH4(+) + L-glutamate  (intracellular)
   Genes: RSal33209_0601 or RSal33209_2447 or RSal33209_2463 or MetaCyc_GHX1_2009_MONOMER or MetaCyc_GHX1_1963_MONOMER or MetaCyc_GHX1_1964_MONOMER or MetaCyc_GHX1_2004_MONOMER or MetaCyc_GHX1_2328_MONOMER or MetaCyc_GHX1_2329_MONOMER or MetaCyc_GHX1_2330_MONOMER or MetaCyc_GHX1_2693_MONOMER or MetaCyc_GHX1_2694_MONOMER or MetaCyc_GHX1_2934_MONOMER or MetaCyc_GHX1_2935_MONOMER

22. L-Glutamate:NADP+ oxidoreductase (deaminating), EC 1.4.1.13, 1.4.1.2, 1.4.1.3, 1.4.1.4
   H2O + NADP(+) + L-glutamate ⇌ H(+) + NH4(+) + 2-oxoglutarate + NADPH  (intracellular)
   Genes: RSal33209_0658 or RSal33209_1623 or RSal33209_2328 or RSal33209_2329 or MetaCyc_GHX1_2328_MONOMER or MetaCyc_GHX1_2329_MONOMER or MetaCyc_GHX1_2330_MONOMER

23. Agmatine iminohydrolase, EC 3.5.3.12
   H2O + agmatinium(2+) ⇌ N-carbamoylputrescinium(1+) + NH4(+)  (intracellular)
   Genes: RSal33209_0872 or MetaCyc_GHX1_872_MONOMER

24. N-Carbamoylputrescine amidohydrolase, EC 3.5.1.53
   2 H(+) + N-carbamoylputrescinium(1+) + H2O ⇌ putrescine + CO(2) + NH4(+)  (intracellular)
   Genes: RSal33209_0871

25. L-arginine carboxy-lyase (agmatine-forming), EC 4.1.1.19
   H(+) + L-argininium(1+) ⇌ CO(2) + agmatinium(2+)  (intracellular)

26. Agmatine amidinohydrolase, EC 3.5.3.11
   H2O + agmatinium(2+) ⇌ urea + putrescine  (intracellular)
   Genes: RSal33209_0215 or MetaCyc_GHX1_215_MONOMER

27. Putrescine:oxygen oxidoreductase (deaminating), EC 1.4.3.10, 1.4.3.22, 1.4.3.6
   NH4(+) + hydrogen peroxide + 4-ammoniobutanal ⇌ putrescine + H2O + dioxygen  (intracellular)
   Genes: RSal33209_3508 or MetaCyc_GHX1_3508_MONOMER

28. L-Arginine:oxygen 2-oxidoreductase (decarboxylating), EC 1.13.12.1
   dioxygen + L-argininium(1+) ⇌ CO(2) + H2O + 4-guanidiniumylbutanamide(1+)  (intracellular)

29. 4-Guanidinobutanamide amidohydrolase, EC 3.5.1.4
   H2O + 4-guanidiniumylbutanamide(1+) ⇌ 4-guanidinobutanoic acid zwitterion + NH4(+)  (intracellular)
   Genes: MetaCyc_GHX1_2315_MONOMER

30. 4-Guanidinobutanoate amidinohydrolase, EC 3.5.3.7
   urea + 4-aminobutanoate ⇌ 4-guanidinobutanoic acid zwitterion + H2O  (intracellular)
   Genes: MetaCyc_GHX1_215_MONOMER

31. ATP:carbamate phosphotransferase, EC 2.7.2.2
   2 H(+) + carbamoyl phosphate(2-) + ADP ⇌ CO(2) + NH4(+) + ATP  (intracellular)

32. urea-1-carboxylate amidohydrolase, EC 3.5.1.54
   3 H(+) + urea-1-carboxylate + H2O ⇌ 2 CO(2) + 2 NH4(+)  (intracellular)
   Genes: MetaCyc_GHX1_3129_MONOMER or MetaCyc_GHX1_3130_MONOMER or MetaCyc_GHX1_3131_MONOMER

33. S-adenosyl-L-methionine carboxy-lyase [(5-deoxy-5-adenosyl)(3-aminopropyl)methylsulfonium-forming], EC 4.1.1.50
   H(+) + S-adenosyl-L-methionine ⇌ CO(2) + S-adenosylmethioninaminium  (intracellular)

34. S-adenosylmethioninamine:putrescine 3-aminopropyltransferase, EC 2.5.1.16
   H(+) + spermidine(3+) + 5'-S-methyl-5'-thioadenosine ⇌ putrescine + S-adenosylmethioninaminium  (intracellular)
   Genes: MetaCyc_GHX1_1780_MONOMER or MetaCyc_GHX1_3112_MONOMER or MetaCyc_GHX1_3113_MONOMER

35. L-Proline:NADP+ 5-oxidoreductase, EC 1.5.1.2
   2 H(+) + (S)-1-pyrroline-5-carboxylate + NADPH ⇌ L-proline + NADP(+)  (intracellular)
   Genes: RSal33209_2727 or RSal33209_1941 or MetaCyc_GHX1_2727_MONOMER

36. trans-4-Hydroxy-L-proline:NADP+ 5-oxidoreductase, EC 1.5.1.12, 1.5.1.2
   H(+) + H(+) + NADPH + 1-pyrroline-3-hydroxy-5-carboxylate ⇌ NADP(+) + trans-4-hydroxy-L-proline zwitterion  (intracellular)
   Genes: RSal33209_2727

37. trans-4-Hydroxy-L-proline:NAD+ 5-oxidoreductase, EC 1.5.1.12, 1.5.1.2
   H(+) + H(+) + NADH(2-) + 1-pyrroline-3-hydroxy-5-carboxylate ⇌ NAD(+) + trans-4-hydroxy-L-proline zwitterion  (intracellular)
   Genes: RSal33209_2727

38. trans-4-Hydroxy-L-proline:(acceptor) oxidoreductase, EC 1.5.-.-, 1.5.1.12, 1.5.99.8
   H(+) + FADH2 + 1-pyrroline-3-hydroxy-5-carboxylate ⇌ trans-4-hydroxy-L-proline zwitterion + FAD  (intracellular)
   Genes: RSal33209_2727

39. L-Proline:NAD+ 5-oxidoreductase, EC 1.5.1.2, 1.5.99.8
   H(+) + H(+) + NADH(2-) + (S)-1-pyrroline-5-carboxylate ⇌ L-proline + NAD(+)  (intracellular)
   Genes: RSal33209_2727 or RSal33209_1941

40. L-1-Pyrroline-3-hydroxy-5-carboxylate:NAD+ oxidoreductase, EC 1.5.1.-, 1.5.1.12
   2 H2O + NAD(+) + 1-pyrroline-3-hydroxy-5-carboxylate ⇌ H(+) + NADH(2-) + 4-hydroxy-L-glutamate(1-)  (intracellular)
   Genes: RSal33209_1941

41. L-1-Pyrroline-3-hydroxy-5-carboxylate:NADP+ oxidoreductase, EC 1.5.1.12
   2 H2O + NADP(+) + 1-pyrroline-3-hydroxy-5-carboxylate ⇌ H(+) + 4-hydroxy-L-glutamate(1-) + NADPH  (intracellular)
   Genes: RSal33209_1941

42. L-erythro-4-Hydroxyglutamate:NAD+ oxidoreductase, EC 1.5.1.12, 1.5.99.8
   H2O + L-4-hydroxyglutamate semialdehyde + NAD(+) ⇌ 2 H(+) + NADH(2-) + 4-hydroxy-L-glutamate(1-)  (intracellular)
   Genes: RSal33209_1941

43. 4-aminobutanal:NAD+ 1-oxidoreductase, EC 1.2.1.-, 1.2.1.19, 1.2.1.3
   H2O + 4-ammoniobutanal + NAD(+) ⇌ 2 H(+) + NADH(2-) + 4-aminobutanoate  (intracellular)
   Genes: RSal33209_0599 or MetaCyc_GHX1_2605_MONOMER

44. 4-Aminobutyraldehyde:NAD+ oxidoreductase, EC 1.2.1.3
   H2O + 4-ammoniobutanal + NADP(+) ⇌ 2 H(+) + 4-aminobutanoate + NADPH  (intracellular)
   Genes: RSal33209_0599

45. N4-Acetylaminobutanal:NAD+ oxidoreductase, EC 1.2.1.3
   2 H(+) + NADH(2-) + 4-acetamidobutanoate ⇌ 4-acetamidobutanal + H2O + NAD(+)  (intracellular)
   Genes: RSal33209_0599 or MetaCyc_GHX1_599_MONOMER or MetaCyc_GHX1_2313_MONOMER

46. L-proline:(acceptor) oxidoreductase, EC 1.5.99.8
   H(+) + AH2 + (S)-1-pyrroline-5-carboxylate ⇌ L-proline + an oxidized electron acceptor  (intracellular)
   Genes: RSal33209_1941 or RSal33209_2727 or MetaCyc_GHX1_1941_MONOMER

47. R00135, EC 3.4.11.5
   H2O + a peptide ⇌ L-proline + a peptide  (intracellular)
   Genes: RSal33209_0096 or RSal33209_1811

48. proline racemase, EC 5.1.1.4
   D-proline zwitterion ⇌ L-proline  (intracellular)
   Genes: RSal33209_1818 or MetaCyc_GHX1_1818_MONOMER

49. N2-Acetyl-L-ornithine amidohydrolase, EC 3.5.1.14, 3.5.1.16
   H2O + N(2)-acetyl-L-ornithine zwitterion ⇌ L-ornithinium(1+) + acetate  (intracellular)
   Genes: RSal33209_0778

50. ATP:N-acetyl-L-glutamate 5-phosphotransferase, EC 2.7.2.8
   ATP + N-acetyl-L-glutamate(2-) ⇌ N-acetyl-L-gamma-glutamyl phosphate(3-) + ADP  (intracellular)
   Genes: RSal33209_0779 or MetaCyc_GHX1_779_MONOMER

Genes: RSal33209_0783, MetaCyc_GHX1_783_MONOMER, RSal33209_0784, RSal33209_1825, MetaCyc_GHX1_784_MONOMER, MetaCyc_GHX1_1825_MONOMER, RSal33209_1623, RSal33209_0658, RSal33209_2328, RSal33209_2329, MetaCyc_GHX1_1623_MONOMER, RSal33209_0601, RSal33209_2447, RSal33209_2463, MetaCyc_GHX1_601_MONOMER, MetaCyc_GHX1_2447_MONOMER, MetaCyc_GHX1_2463_MONOMER, RSal33209_1941, MetaCyc_GHX1_1941_MONOMER, RSal33209_0781, MetaCyc_GHX1_781_MONOMER, RSal33209_3378, MetaCyc_GHX1_3378_MONOMER, RSal33209_0778, RSal33209_3189, MetaCyc_GHX1_778_MONOMER, MetaCyc_GHX1_3189_MONOMER, RSal33209_0779, MetaCyc_GHX1_779_MONOMER, RSal33209_0777, MetaCyc_GHX1_777_MONOMER, RSal33209_0780, MetaCyc_GHX1_780_MONOMER, RSal33209_2727, MetaCyc_GHX1_2727_MONOMER, RSal33209_0096, RSal33209_1811, RSal33209_1818, MetaCyc_GHX1_1818_MONOMER, RSal33209_0834, RSal33209_0215, MetaCyc_GHX1_215_MONOMER, RSal33209_0872, MetaCyc_GHX1_872_MONOMER, RSal33209_0871, RSal33209_3246, MetaCyc_GHX1_3246_MONOMER, RSal33209_3245, MetaCyc_GHX1_3245_MONOMER, RSal33209_3508, MetaCyc_GHX1_3508_MONOMER, RSal33209_0599, MetaCyc_GHX1_2605_MONOMER, MetaCyc_GHX1_599_MONOMER, MetaCyc_GHX1_2313_MONOMER, MetaCyc_GHX1_2009_MONOMER, MetaCyc_GHX1_1963_MONOMER, MetaCyc_GHX1_1964_MONOMER, MetaCyc_GHX1_2004_MONOMER, MetaCyc_GHX1_2328_MONOMER, MetaCyc_GHX1_2329_MONOMER, MetaCyc_GHX1_2330_MONOMER, MetaCyc_GHX1_2693_MONOMER, MetaCyc_GHX1_2694_MONOMER, MetaCyc_GHX1_2934_MONOMER, MetaCyc_GHX1_2935_MONOMER, MetaCyc_GHX1_3129_MONOMER, MetaCyc_GHX1_3130_MONOMER, MetaCyc_GHX1_3131_MONOMER, MetaCyc_GHX1_2315_MONOMER, MetaCyc_GHX1_1780_MONOMER, MetaCyc_GHX1_3112_MONOMER, MetaCyc_GHX1_3113_MONOMER